Pantothenate and CoA biosynthesis in Alistipes indistinctus
Subsystem of 626932.184 (emmamglass/ProbioticsAndWomensHealth), a genome-scale metabolic model of Alistipes indistinctus. It holds 14 reactions and 12 genes.
The model file names no subsystems; reactions are grouped by the subsystem or pathway that their identifiers have in BiGG, VMH, KEGG or MetaCyc, so a group may be only a fragment of its pathway.
Identifiers like ald:GFH31_04225 are KEGG genes, often of other species, which seem to stand in for this genome's matching genes.

1. Acetolactate Synthase, EC 2.2.1.6
   2 Pyruvate + H+ -> ALCTT + CO2  (cytosol)
   Genes: ald:GFH31_04225 or ald:GFH31_04230

2. 2,3-Dihydroxy-3-Methylbutanoate:Nadp+ Oxidoreductase (Isomerizing), EC 1.1.1.86
   NADPH + H+ + ALCTT <-> 2,3-Dihydroxy-isovalerate + NADP  (cytosol)
   Genes: ald:GFH31_04220

3. 2,3-Dihydroxy-3-methylbutanoate hydro-lyase, EC 4.2.1.9
   2,3-Dihydroxy-isovalerate -> H2O + 3-Methyl-2-oxobutanoate  (cytosol)
   Genes: ald:GFH31_04235

4. 3-CH3-2-OXOBUTANOATE-OH-CH3-XFER-RXN, EC 2.1.2.11
   5-10-Methylenetetrahydrofolate + H2O + 3-Methyl-2-oxobutanoate <-> 2-Dehydropantoate + Tetrahydrofolate  (cytosol)
   Genes: ald:GFH31_11905

5. ATP:pantothenate 4'-phosphotransferase, EC 2.7.1.33, 2.7.1.34
   Pantetheine + ATP <-> Phosphopantetheine + ADP + H+  (cytosol)
   Genes: ald:GFH31_08610

6. [Acyl-carrier-protein] 4'-pantetheine-phosphohydrolase, EC 3.1.4.14
   H2O + ACP <-> Phosphopantetheine + apo-ACP + 2 H+  (cytosol)
   Genes: bun:Bun01g_23960

7. Pantetheine-Phosphate Adenylyltransferase, EC 2.7.7.3
   ATP + Phosphopantetheine -> PPi + Dephospho-CoA  (cytosol)
   Genes: ald:GFH31_05015

8. Dephospho-Coa Kinase, EC 2.7.1.24
   Dephospho-CoA + ATP -> ADP + CoA + H+  (cytosol)
   Genes: pdt:Prede_1602 or ald:GFH31_09760

9. CoA:apo-[acyl-carrier-protein] pantetheinephosphotransferase, EC 2.7.8.-, 2.7.8.7
   apo-ACP + CoA <-> ACP + Adenosine 3-5-bisphosphate  (cytosol)
   Genes: aok:A3BBH6_10170

10. ATP:pantothenate 4'-phosphotransferase, EC 2.7.1.33
   N-Pantothenoylcysteine + ATP <-> (R)-4'-Phosphopantothenoyl-L-cysteine + ADP + H+  (cytosol)
   Genes: ald:GFH31_08610

11. N-[(R)-4'-Phosphopantothenoyl]-L-cysteine carboxy-lyase, EC 4.1.1.36
   (R)-4'-Phosphopantothenoyl-L-cysteine + H+ -> CO2 + Phosphopantetheine  (cytosol)
   Genes: ald:GFH31_12630

12. ATP:pantothenate 4-phosphotransferase
   PAN [extracellular] + H2O [cytosol] + ATP [cytosol] -> ADP [cytosol] + Phosphate [cytosol] + H+ [cytosol] + PAN [cytosol]

13. ATP:pantothenate 4'-phosphotransferase, EC 2.7.1.33
   PAN + ATP <-> 4-phosphopantothenate + ADP + H+  (cytosol)
   Genes: ald:GFH31_08610

14. (R)-4'-Phosphopantothenate:L-Cysteine Ligase, EC 6.3.2.5
   4-phosphopantothenate + CTP + L-Cysteine -> PPi + CMP + 2 H+ + (R)-4'-Phosphopantothenoyl-L-cysteine  (cytosol)
   Genes: ald:GFH31_12630

Genes: aok:A3BBH6_10170, ald:GFH31_11905, bun:Bun01g_23960, ald:GFH31_04225, ald:GFH31_04230, pdt:Prede_1602, ald:GFH31_09760, ald:GFH31_04220, ald:GFH31_04235, ald:GFH31_08610, ald:GFH31_05015, ald:GFH31_12630